AGORA2 Streptococcus agalactiae CCUG 19094: genome-scale metabolic model of Streptococcus agalactiae CCUG 19094 (version 2.01)
AGORA2 reconstructs the metabolism of human-associated microbes: drafts from KBase/ModelSEED refined with the DEMETER pipeline (Heinken et al. 2023, PMID 36658342).

The model has 2188 reactions, 1970 metabolites and 889 genes. Metabolites by compartment: cytosol 1507, extracellular space 463.

Subsystems (reactions, genes):
- Exchange/demand reaction: 477, 124
- Transport, extracellular: 470, 127
- Drug metabolism: 174, 3
- Glycerophospholipid metabolism: 128, 40
- Fatty acid synthesis: 120, 9
- Nucleotide interconversion: 70, 50
- Cell wall biosynthesis: 60, 33
- Glycolysis/gluconeogenesis: 34, 45
- Folate metabolism: 28, 27
- Xenobiotics metabolism: 26, 22
- Methionine and cysteine metabolism: 24, 30
- Pyruvate metabolism: 23, 38
- Pyrimidine synthesis: 22, 21
- Ubiquinone and other terpenoid-quinone biosynthesis: 20, 2
- Pentose phosphate pathway: 19, 32
- Starch and sucrose metabolism: 19, 12
- Arginine and proline metabolism: 18, 25
- Pentose and glucuronate interconversions: 18, 23
- Aminosugar metabolism: 18, 28
- Peptide metabolism: 18, 2
- Fructose and mannose metabolism: 16, 25
- Glycine, serine, alanine, and threonine metabolism: 16, 18
- Flavonoid, isoflavonoid, and polyphenol metabolism: 16, 12
- Purine catabolism: 14, 16
- NAD metabolism: 14, 17
- Vitamin B2 metabolism: 13, 16
- Histidine metabolism: 13, 7
- Reactions with no subsystem: 13, 19
- Pyrimidine catabolism: 12, 13
- Valine, leucine, and isoleucine metabolism: 12, 6
- Fatty acid oxidation: 11, 11
- Purine synthesis: 11, 12
- Phenylalanine metabolism: 11, 15
- CoA synthesis: 10, 11
- Vitamin B12 metabolism: 10, 0
- Miscellaneous: 10, 17
- Thiamine metabolism: 10, 18
- Propanoate metabolism: 9, 17
- Alanine and aspartate metabolism: 8, 8
- Terpenoid backbone biosynthesis: 8, 6
- Galactose metabolism: 8, 9
- Beta-alanine metabolism: 7, 11
- Heme synthesis: 7, 1
- Squalene and cholesterol synthesis: 7, 14
- Vitamin B6 metabolism: 6, 6
- Tryptophan metabolism: 6, 6
- Inositol phosphate metabolism: 6, 5
- Lysine metabolism: 5, 4
- Butanoate metabolism: 5, 10
- Sulfur metabolism: 5, 11
- Glutamate metabolism: 5, 5
- Glutathione metabolism: 5, 6
- Urea cycle: 5, 5
- Glyoxylate and dicarboxylate metabolism: 5, 6
- Tyrosine metabolism: 4, 10
- Nucleotide salvage pathway: 4, 9
- Nucleotide sugar metabolism: 4, 9
- Cholesterol metabolism: 4, 3
- O-glycan degradation: 4, 1
- Vitamin A metabolism: 4, 7
- Tetrahydrobiopterin metabolism: 3, 3
- Bile acid metabolism: 3, 6
- Geraniol degradation: 3, 5
- Fatty acid biosynthesis: 3, 1
- Benzoate degradation: 2, 3
- Zeatin biosynthesis: 2, 2
- Toluene degradation: 2, 2
- Plant polysaccharide degradation: 2, 2
- N-glycan degradation: 2, 1
- Ascorbate and aldarate metabolism: 2, 4
- Biotin metabolism: 2, 4
- Atrazine degradation: 2, 4
- C5-branched dibasic acid metabolism: 2, 4
- tRNA Charging: 2, 1
- Lipopolysaccharide biosynthesis: 2, 3
- Histone phosphorylation: 2, 4
- Limonene and pinene degradation: 2, 2
- Unassigned: 2, 7
- Selenoamino acid metabolism: 2, 4
- ROS detoxification: 2, 2
- Taurine and hypotaurine metabolism: 2, 4
- Others: 2, 6
- Carbon fixation pathways in prokaryotes: 1, 1
- Steroid metabolism: 1, 1
- Sphingolipid metabolism: 1, 2
- Biosynthesis of siderophore group nonribosomal peptides: 1, 3
- Primary amine metabolism: 1, 6
- Citric acid cycle: 1, 2
- Cyanoamino acid metabolism: 1, 3
- Oxidative phosphorylation: 1, 2
- Lipoate metabolism: 1, 2
- CoA catabolism: 1, 1
- Bile acid synthesis: 1, 4